Cardiolipin Biosynthesis CL(20:5(5Z,8Z,11Z,14Z,17Z)/18:0/22:6(4Z,7Z,10Z,13Z,16Z,19Z)/22:5(7Z,10Z,13Z,16Z,19Z)) (SMP0238869)

Organism: Homo sapiens
Category: Metabolite Pathway / Metabolic

Description
Cardiolipin (CL) is an important component of the inner mitochondrial membrane where it constitutes about 20% of the total lipid composition. It is essential for the optimal function of numerous enzymes that are involved in mitochondrial energy metabolism (Wikipedia). Cardiolipin biosynthesis occurs mainly in the mitochondria, but there also exists an alternative synthesis route for CDP-diacylglycerol that takes place in the endoplasmic reticulum. This second route may supplement this pathway. All membrane-localized enzymes are coloured dark green in the image. First, dihydroxyacetone phosphate (or glycerone phosphate) from glycolysis is used by the cytosolic enzyme glycerol-3-phosphate dehydrogenase [NAD(+)] to synthesize sn-glycerol 3-phosphate. Second, the mitochondrial outer membrane enzyme glycerol-3-phosphate acyltransferase esterifies an acyl-group to the sn-1 position of sn-glycerol 3-phosphate to form 1-acyl-sn-glycerol 3-phosphate (lysophosphatidic acid or LPA). Third, the enzyme 1-acyl-sn-glycerol-3-phosphate acyltransferase converts LPA into phosphatidic acid (PA or 1,2-diacyl-sn-glycerol 3-phosphate) by esterifying an acyl-group to the sn-2 position of the glycerol backbone. PA is then transferred to the inner mitochondrial membrane to continue cardiolipin synthesis. Fourth, magnesium-dependent phosphatidate cytidylyltransferase catalyzes the conversion of PA into CDP-diacylglycerol. Fifth, CDP-diacylglycerol--glycerol-3-phosphate 3-phosphatidyltransferase synthesizes phosphatidylglycerophosphate (PGP). Sixth, phosphatidylglycerophosphatase and protein-tyrosine phosphatase dephosphorylates PGP to form phosphatidylglycerol (PG). Last, cardiolipin synthase catalyzes the synthesis of cardiolipin by transferring a phosphatidyl group from a second CDP-diacylglycerol to PG. It requires a divalent metal cation cofactor.

Proteins
Glycerol-3-phosphate dehydrogenase [NAD(+)], cytoplasmic (GPD1, P21695); 1-Acyl-sn-glycerol-3-phosphate acyltransferase epsilon (AGPAT5, Q9NUQ2); Phosphatidate cytidylyltransferase 2 (CDS2, O95674); CDP-diacylglycerol--glycerol-3-phosphate 3-phosphatidyltransferase, mitochondrial (PGS1, Q32NB8); Phosphatidylglycerophosphatase and protein-tyrosine phosphatase 1 (PTPMT1, Q8WUK0); Cardiolipin synthase (CRLS1, Q9UJA2); Glycerol-3-phosphate acyltransferase

Genes in the diagram
GPAM

Metabolites
CDP-DG(22:6(4Z,7Z,10Z,13Z,16Z,19Z)/22:5(7Z,10Z,13Z,16Z,19Z)); Coenzyme A; Cytidine monophosphate; Cytidine triphosphate; Dihydroxyacetone phosphate; Eicosapentaenoyl-CoA; Glycerol 3-phosphate; Hydrogen Ion; LysoPA(20:5(5Z,8Z,11Z,14Z,17Z)/0:0); NAD; NADH; PA(20:5(5Z,8Z,11Z,14Z,17Z)/18:0); PG(16:0/16:0); Phosphate; Pyrophosphate; Stearoyl-CoA; Water

Reactions among these elements
1. Dihydroxyacetone phosphate + NADH => Glycerol 3-phosphate + NAD; catalysed by Glycerol-3-phosphate dehydrogenase [NAD(+)], cytoplasmic (GPD1)
2. Eicosapentaenoyl-CoA + Glycerol 3-phosphate => Coenzyme A + LysoPA(20:5(5Z,8Z,11Z,14Z,17Z)/0:0); catalysed by Glycerol-3-phosphate acyltransferase (GPAM)

References
PMID 16678169, PMID 21173190, PMID 22409430, PMID 16460752, PMID 24549054, PMID 7772607, PMID 14702039, PMID 17974005